One subsystem of SRR9205580.asm1 (Gibbons-Lab/2021_microbiome_course_data), a genome-scale metabolic model of an organism or community that the file does not name: 3 reactions and 4 genes.
The model file names no subsystems; reactions are grouped by the subsystem or pathway that their identifiers have in BiGG, VMH, KEGG or MetaCyc, so a group may be only a fragment of its pathway.

reaction | equation | compartment | EC | gene rule | PMID
Acetolactate synthase (step 2) | 2-(alpha-Hydroxyethyl)thiamine diphosphate + Pyruvate => (S)-2-Acetolactate + Thiamine diphosphate | cytosol | - | k141_12_240 or k141_34_74 or k141_39_96 | -
Ketol-acid reductoisomerase | (S)-2-Aceto-2-hydroxybutanoate => (R)-3-Hydroxy-3-methyl-2-oxopentanoate | cytosol | - | k141_7_36 | -
Ketol-acid reductoisomerase, (R)-2,3-Dihydroxy-3-methylpentanoate forming | (R)-3-Hydroxy-3-methyl-2-oxopentanoate + H+ + Nicotinamide adenine dinucleotide phosphate - reduced => (R)-2,3-Dihydroxy-3-methylpentanoate + Nicotinamide adenine dinucleotide phosphate | cytosol | - | k141_7_36 | -

Genes: k141_12_240, k141_34_74, k141_39_96, k141_7_36

Subsystem: Amino acid metabolism: Valine, Leucine and Isoleucine biosynthesis